# Biotin metabolism - Brachyspira pilosicoli B2904
KEGG pathway bpj00780
Organism: Brachyspira pilosicoli B2904 (Prokaryotes > Bacteria > Spirochaetota > Brachyspira)
Derived from the reference map by orthology, which does not show that the pathway is active here.
Class: Metabolism > Metabolism of cofactors and vitamins

[Pimeloyl-ACP biosynthesis, BioC-BioH pathway, malonyl-ACP => pimeloyl-ACP (module M00572, partly present)]
1) Malonyl-[acyl-carrier protein] => Malonyl-[acp] methyl ester. Reaction R09543. No gene is listed for this step.
2) Malonyl-[acp] methyl ester => 3-Ketoglutaryl-[acp] methyl ester. Malonyl-[acp] methyl ester + Malonyl-[acyl-carrier protein] <=> 3-Ketoglutaryl-[acp] methyl ester + CO2 + Acyl-carrier protein (R10115, EC 2.3.1.179). Catalysed by 3-oxoacyl-[acyl-carrier-protein] synthase II: B2904_orf840.
3) 3-Ketoglutaryl-[acp] methyl ester => 3-Hydroxyglutaryl-[acp] methyl ester. 3-Ketoglutaryl-[acp] methyl ester + NADPH + H+ <=> 3-Hydroxyglutaryl-[acp] methyl ester + NADP+ (R10116, EC 1.1.1.100). Catalysed by 3-oxoacyl-[acyl-carrier protein] reductase: B2904_orf838.
4) 3-Hydroxyglutaryl-[acp] methyl ester => Enoylglutaryl-[acp] methyl ester. 3-Hydroxyglutaryl-[acp] methyl ester <=> Enoylglutaryl-[acp] methyl ester + H2O (R10117, EC 4.2.1.59). Catalysed by 3-hydroxyacyl-[acyl-carrier-protein] dehydratase: B2904_orf2158.
5) Enoylglutaryl-[acp] methyl ester => Glutaryl-[acp] methyl ester. Reaction R10118. No gene is listed for this step.
6) Glutaryl-[acp] methyl ester => 3-Ketopimeloyl-[acp] methyl ester. Glutaryl-[acp] methyl ester + Malonyl-[acyl-carrier protein] <=> 3-Ketopimeloyl-[acp] methyl ester + CO2 + Acyl-carrier protein (R10119, EC 2.3.1.179). Catalysed by 3-oxoacyl-[acyl-carrier-protein] synthase II: B2904_orf840.
7) 3-Ketopimeloyl-[acp] methyl ester => 3-Hydroxypimeloyl-[acp] methyl ester. 3-Ketopimeloyl-[acp] methyl ester + NADPH + H+ <=> 3-Hydroxypimeloyl-[acp] methyl ester + NADP+ (R10120, EC 1.1.1.100). Catalysed by 3-oxoacyl-[acyl-carrier protein] reductase: B2904_orf838.
8) 3-Hydroxypimeloyl-[acp] methyl ester => Enoylpimeloyl-[acp] methyl ester. 3-Hydroxypimeloyl-[acp] methyl ester <=> Enoylpimeloyl-[acp] methyl ester + H2O (R10121, EC 4.2.1.59). Catalysed by 3-hydroxyacyl-[acyl-carrier-protein] dehydratase: B2904_orf2158.
9) Enoylpimeloyl-[acp] methyl ester => Pimeloyl-[acyl-carrier protein] methyl ester. Reaction R10122. No gene is listed for this step.
10) Pimeloyl-[acyl-carrier protein] methyl ester => Pimeloyl-[acyl-carrier protein]. Reaction R09725. No gene is listed for this step.

[Biotin biosynthesis, pimeloyl-ACP/CoA => biotin (module M00123, partly present)]
1) Pimeloyl-[acyl-carrier protein] => 8-Amino-7-oxononanoate. Reaction R10124. No gene is listed for this step.
2) New starting compound: Pimeloyl-CoA => 8-Amino-7-oxononanoate. Reaction R03210. No gene is listed for this step.
3) 8-Amino-7-oxononanoate => 7,8-Diaminononanoate. S-Adenosyl-L-methionine + 8-Amino-7-oxononanoate <=> S-Adenosyl-4-methylthio-2-oxobutanoate + 7,8-Diaminononanoate (R03231, EC 2.6.1.62). Catalysed by adenosylmethionine---8-amino-7-oxononanoate aminotransferase: bioA (B2904_orf2184).
4) 7,8-Diaminononanoate => Dethiobiotin. ATP + 7,8-Diaminononanoate + CO2 <=> ADP + Orthophosphate + Dethiobiotin (R03182, EC 6.3.3.3). Catalysed by dethiobiotin synthetase: bioD (B2904_orf2183).
5) Dethiobiotin => Biotin. Dethiobiotin + Sulfur donor + 2 S-Adenosyl-L-methionine + 2 e- + 2 H+ <=> Biotin + 2 L-Methionine + 2 5'-Deoxyadenosine (R01078, EC 2.8.1.6). Catalysed by biotin synthase: bioB (B2904_orf1819), bioB (B2904_orf2182).

[Further reactions]
  8-Amino-7-(carboxyamino)nonanoate => Dethiobiotin. 8-Amino-7-(carboxyamino)nonanoate + ATP <=> Dethiobiotin + ADP + Orthophosphate (R12934, EC 6.3.3.3). Catalysed by dethiobiotin synthetase: bioD.
  Biotin => Biotinyl-5'-AMP. ATP + Biotin <=> Diphosphate + Biotinyl-5'-AMP (R01074, EC 6.3.4.15). Catalysed by BirA family transcriptional regulator, biotin operon repressor / biotin---[acetyl-CoA-carboxylase] ligase: B2904_orf1697, B2904_orf2181.
  Biotinyl-5'-AMP => Holo-[carboxylase]. Biotinyl-5'-AMP + Apo-[carboxylase] <=> AMP + Holo-[carboxylase] (R05145, EC 6.3.4.15). Catalysed by BirA family transcriptional regulator, biotin operon repressor / biotin---[acetyl-CoA-carboxylase] ligase: B2904_orf1697, B2904_orf2181.
